One subsystem of AGORA 1.03 Neisseria subflava NJ9703, a genome-scale metabolic model of Neisseria subflava NJ9703: 26 reactions and 16 genes.

reaction | equation | compartment | EC | gene rule | PMID
dihydroxy-acid dehydratase (2,3-dihydroxy-3-methylbutanoate) | (R)-2,3-Dihydroxy-3-methylbutanoate → 3-methyl-2-oxobutanoate + H2O | cytosol | 4.2.1.9 | 546268.4.peg.1149 | -
3-methyl-2-oxobutanoate synthase | 3-Carboxy-3-hydroxy-4-methylpentanoate + CoA + H+ ⇌ 3-methyl-2-oxobutanoate + Acetyl-CoA + H2O | cytosol | - | 546268.4.peg.1510 | -
2-oxoisovalerate dehydrogenase (acylating; 3-methyl-2-oxobutanoate) | 3-methyl-2-oxobutanoate + CoA + NAD+ → CO2 + isobutyryl-CoA(4-) + NADH | cytosol | 1.2.1.25 | - | -
acyl-CoA dehydrogenase (Isobutiryl-CoA) | 2 isobutyryl-CoA(4-) + O2 → 2 2-Methylprop-2-enoyl-CoA + 2 H2O | cytosol | 1.3.99.2 | g.2187.peg.485 | -
Valine Transaminase | 2-Oxoglutarate + L-valine ⇌ 3-methyl-2-oxobutanoate + L-glutamate(1-) | cytosol | 2.6.1.42, 2.6.1.6 | 546268.4.peg.2209 | -
Valine-pyruvate aminotransferase, reversible | pyruvate + L-valine ⇌ 3-methyl-2-oxobutanoate + L-alanine | cytosol | 2.6.1.66 | 546268.4.peg.2140 | -
Isoleucine Transaminase | 2-Oxoglutarate + L-isoleucine ⇌ 3-methyl-2-oxopentanoate + L-glutamate(1-) | cytosol | 2.6.1.42 | 546268.4.peg.2209 | -
2-oxoisovalerate dehydrogenase (acylating; 3-methyl-2-oxopentanoate) | 3-methyl-2-oxopentanoate + CoA + NAD+ → 2-methylbutanoyl-CoA(4-) + CO2 + NADH | cytosol | 1.2.1, 1.2.1.25 | unknown gene | -
(S)-2-methylbutanoyl-CoA:oxygen 2,3-oxidoreductase | 2 2-methylbutanoyl-CoA(4-) + O2 → 2 2-methylcrotonoyl-CoA(4-) + 2 H2O | cytosol | 1.3.99.2 | g.2187.peg.485 | -
Leucine Transaminase | 2-Oxoglutarate + L-leucine ⇌ 4-methyl-2-oxopentanoate + L-glutamate(1-) | cytosol | 2.6.1.42, 2.6.1.6, 2.6.1.67 | 546268.4.peg.2209 | -
2-oxoisovalerate dehydrogenase (acylating; 4-methyl-2-oxopentaoate) | 4-methyl-2-oxopentanoate + CoA + NAD+ ⇌ CO2 + Isovaleryl-CoA + NADH | cytosol | 1.2.1, 1.2.1.25 | unknown gene | -
3-isopropylmalate dehydrogenase (EC 1.1.1.85) | 3-Carboxy-2-hydroxy-4-methylpentanoate + NAD+ ⇌ 3-Carboxy-4-methyl-2-oxopentanoate + H+ + NADH | cytosol | - | 546268.4.peg.1549 | -
2-Oxo-4-methyl-3-carboxypentanoate decarboxylation | 3-Carboxy-4-methyl-2-oxopentanoate + H+ → 4-methyl-2-oxopentanoate + CO2 | cytosol | 1.1.1.85 | g.2187.peg.903 | -
3-isopropylmalate dehydratase | 3-Carboxy-2-hydroxy-4-methylpentanoate ⇌ 2-Isopropylmaleate + H2O | cytosol | 4.2.1.33 | 546268.4.peg.1552 or 546268.4.peg.1555 | -
2-isopropylmalate hydratase | 2-Isopropylmaleate + H2O ⇌ 3-Carboxy-3-hydroxy-4-methylpentanoate | cytosol | 4.2.1.33 | g.2187.peg.870 or g.2187.peg.394 or (g.2187.peg.394 and g.2187.peg.870) | -
ketol-acid reductoisomerase (2,3-dihydroxy-3-methylbutanoate) | (R)-2,3-Dihydroxy-3-methylbutanoate + NADP+ ⇌ (S)-2-Acetolactate + H+ + NADPH | cytosol | 1.1.1.383, 1.1.1.86 | 546268.4.peg.2179 | -
2-Acetolactate pyruvate-lyase (carboxylating) | (S)-2-Acetolactate + Thiamine diphosphate ⇌ Hydroxy ethyl Thiamin diphosphate + pyruvate | cytosol | 2.2.1.6 | 546268.4.peg.2181 or 546268.4.peg.2182 | -
(S)-2-Aceto-2-hydroxybutanoate pyruvate-lyase (carboxylating) | 2-Oxobutanoate + Hydroxy ethyl Thiamin diphosphate ⇌ (S)-2-Aceto-2-hydroxybutanoate + Thiamine diphosphate | cytosol | - | 546268.4.peg.2181 or 546268.4.peg.2182 | -
(S)-2-Aceto-2-hydroxybutanoate isomerase | (S)-2-Aceto-2-hydroxybutanoate ⇌ (R)-3-Hydroxy-3-methyl-2-oxopentanoate | cytosol | - | g.2187.peg.1874 or g.2187.peg.1874 | -
(R)-2,3-Dihydroxy-3-methylpentanoate:NADP+ oxidoreductase | (R)-2,3-Dihydroxy-3-methylpentanoate + NADP+ ⇌ (R)-3-Hydroxy-3-methyl-2-oxopentanoate + H+ + NADPH | cytosol | - | g.2187.peg.1874 or g.2187.peg.1874 | -
ketol-acid reductoisomerase (2-Acetolactate) | (S)-2-Aceto-2-hydroxybutanoate + H+ + NADPH ⇌ (R)-2,3-Dihydroxy-3-methylpentanoate + NADP+ | cytosol | 1.1.1.86 | 546268.4.peg.2179 | -
Dihydroxy-acid dehydratase (2,3-dihydroxy-3-methylpentanoate) | (R)-2,3-Dihydroxy-3-methylpentanoate → 3-methyl-2-oxopentanoate + H2O | cytosol | 4.2.1.9 | 546268.4.peg.1149 | -
pyruvatethiamin diphosphate acetaldehydetransferase | H+ + pyruvate + Thiamine diphosphate → CO2 + Hydroxy ethyl Thiamin diphosphate | cytosol | - | 546268.4.peg.2181 or 546268.4.peg.2182 | -
Lipoamide synthase | S-Acetyldihydrolipoamide + Thiamine diphosphate → Hydroxy ethyl Thiamin diphosphate + lipoamide | cytosol | - | g.2187.peg.367 | -
(S)-2-Acetolactate isomerase | (S)-2-Acetolactate ⇌ 2-Oxo-3-hydroxyisovalerate | cytosol | - | g.2187.peg.1874 | -
ketol-acid reductoisomerase (2,3-dihydroxy-3-methylbutanoate) | (R)-2,3-Dihydroxy-3-methylbutanoate + NADP+ ⇌ 2-Oxo-3-hydroxyisovalerate + H+ + NADPH | cytosol | - | 546268.4.peg.2179 | -

Subsystem: Valine, leucine, and isoleucine metabolism